AGORA2 Escherichia coli PA10: Unassigned
Organism: Escherichia coli PA10
5 reactions and 3 genes.

1. Propanoate:CoA ligase (AMP-forming) irreversible
   ATP + H+ + Propionate -> Propinol adenylate + Diphosphate  (cytosol)
   Genes: ECPA10_RS27935

2. Propinol Adenylate:Coa Ligase (AMP-Forming) Ec:6.2.1.17 Ec:6.2.1.1
   Propinol adenylate + CoA <-> AMP + H+ + Propanoyl-CoA  (cytosol)
   Genes: ECPA10_RS27935

3. ATP:(R)-Glycerate 3-Phosphotransferase Ec:2.7.1.31
   ATP + D-glycerate -> 3-Phospho-D-glycerate + ADP + H+  (cytosol)
   Genes: ECPA10_RS03670

4. Isocitrate:NADP+ Oxidoreductase (Decarboxylating) Ec:1.1.1.42
   Isocitrate + NADP+ <-> oxalatosuccinate(3-) + H+ + NADPH  (cytosol)
   Genes: ECPA10_RS08975

5. Oxalosuccinate:NADP+ Oxidoreductase (Decarboxylating) Ec:1.1.1.42
   oxalatosuccinate(3-) + H+ -> 2-Oxoglutarate + CO2  (cytosol)
   Genes: ECPA10_RS08975

Genes: ECPA10_RS08975, ECPA10_RS27935, ECPA10_RS03670